Lactobacillus johnsonii DPC 6026 (Tjmoutinho/Lactobacillus): Fructose and mannose metabolism
Organism: Lactobacillus johnsonii DPC 6026
6 reactions and 7 genes.
The model file names no subsystems; reactions are grouped by the subsystem or pathway that their identifiers have in BiGG, VMH, KEGG or MetaCyc, so a group may be only a fragment of its pathway.

- ATP + L-Fucose ⇌ ADP + H+ + L-Fucose 1-phosphate in the cytosol. ATP:6-deoxy-L-galactose 1-phosphotransferase (EC 2.7.1.52), encoded by 909954_._3_._peg_._1709.
- ATP + D-Fructose ⇌ ADP + H+ + D-fructose-1-phosphate in the cytosol. ATP:D-fructose 1-phosphotransferase (EC 2.7.1.3), encoded by 909954_._3_._peg_._1658.
- ATP + D-fructose-1-phosphate ⇌ ADP + H+ + D-fructose-1,6-bisphosphate in the cytosol. ATP:D-fructose-1-phosphate 6-phosphotransferase (EC 2.7.1.56), encoded by (909954_._3_._peg_._1709 and 909954_._3_._peg_._172) or 909954_._3_._peg_._1356.
- D-fructose-1-phosphate ⇌ Glycerone-phosphate + D-Glyceraldehyde in the cytosol. D-Fructose 1-phosphate D-glyceraldehyde-3-phosphate-lyase (EC 4.1.2.13), encoded by 909954_._3_._peg_._538.
- L-Rhamnulose 1-phosphate ⇌ Glycerone-phosphate + L-Lactaldehyde in the cytosol. L-Rhamnulose-1-phosphate lactaldehyde-lyase (EC 4.1.2.19), encoded by 909954_._3_._peg_._650.
- ATP + D-Glyceraldehyde ⇌ ADP + H+ + Glyceraldehyde3-phosphate in the cytosol. ATP:D-glyceraldehyde 3-phosphotransferase (EC 2.7.1.28), encoded by 909954_._3_._peg_._958.